Cofactor and Prosthetic Group Biosynthesis in Desulforamulus ruminis DSM 2154
Subsystem of KBase model GCF_000215085.1, a genome-scale metabolic model of Desulforamulus ruminis DSM 2154. It holds 5 reactions and 9 genes.
The model file names no subsystems; reactions are grouped by the subsystem or pathway that their identifiers have in BiGG, VMH, KEGG or MetaCyc, so a group may be only a fragment of its pathway.

- S-Adenosyl-L-methionine + S + Dethiobiotin -> L-Methionine + H+ + BIOT + 5'-Deoxyadenosine in the cytosol. Biotin synthase (EC 2.8.1.6), encoded by DESRU_RS11095 and DESRU_RS01245.
- NADH + H+ + 2-C-methyl-D-erythritol2-4-cyclodiphosphate -> H2O + NAD + 1-Hydroxy-2-methyl-2-butenyl 4-diphosphate in the cytosol. 2C-methyl-D-erythritol 2,4 cyclodiphosphate dehydratase, encoded by DESRU_RS09545.
- ATP + L-Tyrosine + L-Cysteine + 1-deoxy-D-xylulose5-phosphate -> H2O + CO2 + PPi + AMP + L-Alanine + 2 H+ + 4-Methyl-5--2-phosphoethyl-thiazole + 4-Hydroxy-benzylalcohol in the cytosol. thiazole phosphate synthesis, encoded by DESRU_RS00725 and DESRU_RS00715 and DESRU_RS16010 and DESRU_RS01785 and DESRU_RS07100.
- S-Adenosyl-L-methionine + 2 H+ + Cobalt-precorrin 2 <-> S-Adenosyl-homocysteine + Cobalt-precorrin 3 in the cytosol. Cobalt-precorrin-2 C(20)-methyltransferase (EC 2.1.1.151), encoded by DESRU_RS04525.
- S-Adenosyl-L-methionine + 2-Demethylmenaquinone 8 -> S-Adenosyl-homocysteine + H+ + Menaquinone 8 in the cytosol. S-adenosylmethione:2-demethylmenaquinone methyltransferase, no gene assigned.